A KEGG organism pathway
Organism: Bacillus sp. B25(2016b) (Prokaryotes > Bacteria > Bacilli > Bacillus)
Projected from a reference pathway through KEGG orthologs, so not all of it need apply to this organism.
Only part of this genome's gene assignments is listed here.

## Reactions
- Ubiquinone + NADH + H+ => Ubiquinol + NAD+. Ubiquinone + NADH + H+ + 4 H+ <=> Ubiquinol + NAD+ + 4 H+ (R11945, EC 7.1.1.2). Catalysed by NADH-quinone oxidoreductase subunit D: BAQ53_24855.

## Other genes on the map
- BAQ53_18240: cytochrome c oxidase subunit IVB [K02277; EC 7.1.1.9]
- BAQ53_03235: cytochrome aa3 quinol oxidase subunit III [K02828; EC 7.1.1.5]
- BAQ53_24095: pyrophosphatase [K06019; EC 3.6.1.1]

The pathway described above: Oxidative phosphorylation - Bacillus sp. B25(2016b)
KEGG pathway babz00190
Class: Metabolism > Energy metabolism

## Modules complete in this genome
- Cytochrome c oxidase, prokaryotes (M00155)
- Cytochrome aa3-600 menaquinol oxidase (M00416)
